One subsystem of Generated from BioCyc Pathway/Genome Database (SystemsBioinformatics/pub-data), a genome-scale metabolic model of Pseudomonas putida KT2440: 4 reactions and 7 genes.
The model file names no subsystems; reactions are grouped by the subsystem or pathway that their identifiers have in BiGG, VMH, KEGG or MetaCyc, so a group may be only a fragment of its pathway.

reaction | equation | compartment | EC | gene rule | PMID
Acetyl-CoA:L-glutamate N-acetyltransferase | acetyl-CoA + L-glutamate → N-acetyl-L-glutamate + CoA + H+ | CCO-CYTOSOL | 2.3.1.1 | (PP_1346) or (PP_5185) | -
ATP:N-acetyl-L-glutamate 5-phosphotransferase | N-acetyl-L-glutamate + ATP → N-acetylglutamyl-phosphate + ADP | CCO-CYTOSOL | 2.7.2.8 | PP_5289 | -
N-Acetyl-L-glutamate-5-semialdehyde:NADP+ 5-oxidoreductase | N-acetylglutamyl-phosphate + NADPH + H+ → N-acetyl-L-glutamate 5-semialdehyde + NADP+ + phosphate | CCO-CYTOSOL | 1.2.1.38 | (PP_0432) or (PP_3633) | -
N2-Acetyl-L-ornithine:2-oxoglutarate aminotransferase | N-acetyl-L-glutamate 5-semialdehyde + L-glutamate → N-acetyl-L-ornithine + 2-oxoglutarate | CCO-CYTOSOL | 2.6.1.11 | (PP_0372) or (PP_4481) | -

Subsystem: ARGSYNBSUB-PWY, GLUTORN-PWY, ARGSYN-PWY